Murein Biosynthesis in Achromobacter xylosoxidans
Subsystem of Achromobacter xylosoxidans GCA_014490035.1 (cristalzucsd/Achromobacter_xylosoxidans), a genome-scale metabolic model of Achromobacter xylosoxidans. It holds 14 reactions and 11 genes.
The model file names no subsystems; reactions are grouped by the subsystem or pathway that their identifiers have in BiGG, VMH, KEGG or MetaCyc, so a group may be only a fragment of its pathway.

reaction | equation | compartment | EC | gene rule | PMID
Murein polymerizing transglycosylase | 2 Undecaprenyl-diphospho-N-acetylmuramoyl-(N-acetylglucosamine)-L-ala-D-glu-meso-2,6-diaminopimeloyl-D-ala-D-ala [cytoplasm] → 2 H+ [cytoplasm] + Two linked disacharide pentapeptide murein units (uncrosslinked, middle of chain) [periplasm] + 2 Undecaprenyl diphosphate [cytoplasm] | several | - | (G_QNP85178__46__1 [QNP85178.1] and G_QNP86459__46__1 [QNP86459.1]) or (G_QNP83876__46__1 [QNP83876.1] and G_QNP85178__46__1 [QNP85178.1]) or (G_QNP88255__46__1 [QNP88255.1] and G_QNP85178__46__1 [QNP85178.1]) or (G_QNP85804__46__1 [QNP85804.1] and G_QNP85178__46__1 [QNP85178.1]) | -
Murein polymerizing transglycosylase 2 (three linked units) | Two linked disacharide pentapeptide murein units (uncrosslinked, middle of chain) [periplasm] + Undecaprenyl-diphospho-N-acetylmuramoyl-(N-acetylglucosamine)-L-ala-D-glu-meso-2,6-diaminopimeloyl-D-ala-D-ala [cytoplasm] → H+ [cytoplasm] + Undecaprenyl diphosphate [cytoplasm] + Three linked disacharide pentapeptide murein units (uncrosslinked, middle of chain) [periplasm] | several | - | (G_QNP85178__46__1 [QNP85178.1] and G_QNP86459__46__1 [QNP86459.1]) or (G_QNP83876__46__1 [QNP83876.1] and G_QNP85178__46__1 [QNP85178.1]) or (G_QNP88255__46__1 [QNP88255.1] and G_QNP85178__46__1 [QNP85178.1]) or (G_QNP85804__46__1 [QNP85804.1] and G_QNP85178__46__1 [QNP85178.1]) | -
Murein crosslinking transpeptidase 1A:(A2pm->D-ala) (periplasm) | Three linked disacharide pentapeptide murein units (uncrosslinked, middle of chain) → Three disacharide linked murein units (pentapeptide crosslinked tetrapeptide (A2pm->D-ala) tetrapeptide corsslinked tetrapeptide (A2pm->D-ala)) (middle of chain) + 2 D-Alanine | periplasm | - | (G_QNP85643__46__1 [QNP85643.1] and G_QNP85182__46__1 [QNP85182.1] and G_QNP83876__46__1 [QNP83876.1]) or (G_QNP85643__46__1 [QNP85643.1] and G_QNP85182__46__1 [QNP85182.1] and G_QNP85804__46__1 [QNP85804.1]) | -
Murein D,D-carboxypeptidase (murein5px4px4p) (periplasm) | H2O + Three disacharide linked murein units (pentapeptide crosslinked tetrapeptide (A2pm->D-ala) tetrapeptide corsslinked tetrapeptide (A2pm->D-ala)) (middle of chain) → D-Alanine + Three disacharide linked murein units (tetrapeptide crosslinked tetrapeptide (A2pm->D-ala) & tetrapeptide corsslinked tetrapeptide (A2pm->D-ala)) (middle of chain) | periplasm | 3.4.16.4 | G_QNP87512__46__1 [QNP87512.1] or G_QNP87196__46__1 [QNP87196.1] or G_QNP87196__46__1 [QNP87196.1] or G_QNP85643__46__1 [QNP85643.1] or G_QNP85740__46__1 [QNP85740.1] | -
Murein D,D-carboxypeptidase (murein5p5p) (periplasm) | Two linked disacharide pentapeptide murein units (uncrosslinked, middle of chain) + H2O → Two linked disacharide pentapeptide and tetrapeptide murein units (uncrosslinked, middle of chain) + D-Alanine | periplasm | 3.4.16.4 | G_QNP87512__46__1 [QNP87512.1] or G_QNP87196__46__1 [QNP87196.1] or G_QNP87196__46__1 [QNP87196.1] or G_QNP85643__46__1 [QNP85643.1] or G_QNP85740__46__1 [QNP85740.1] | -
Murein D,D-carboxypeptidase (murein5p4p) (periplasm) | H2O + Two linked disacharide pentapeptide and tetrapeptide murein units (uncrosslinked, middle of chain) → Two linked disacharide tetrapeptide murein units (uncrosslinked, middle of chain) + D-Alanine | periplasm | 3.4.16.4 | G_QNP87512__46__1 [QNP87512.1] or G_QNP87196__46__1 [QNP87196.1] or G_QNP87196__46__1 [QNP87196.1] or G_QNP85643__46__1 [QNP85643.1] or G_QNP85740__46__1 [QNP85740.1] | -
Murein L,D-carboxypeptidase (murein4p4p) (periplasm) | H2O + Two linked disacharide tetrapeptide murein units (uncrosslinked, middle of chain) → D-Alanine + Two linked disacharide tetrapeptide and tripeptide murein units (uncrosslinked, middle of chain) | periplasm | 3.4.17.13 | G_QNP88766__46__1 [QNP88766.1] | -
Murein L,D-carboxypeptidase (murein4p3p) (periplasm) | H2O + Two linked disacharide tetrapeptide and tripeptide murein units (uncrosslinked, middle of chain) → Two linked disacharide tripeptide murein units (uncrosslinked, middle of chain) + D-Alanine | periplasm | 3.4.17.13 | G_QNP88766__46__1 [QNP88766.1] | -
Murein L,D-carboxypeptidase (murein5p5p) (periplasm) | Two linked disacharide pentapeptide murein units (uncrosslinked, middle of chain) + H2O → D-Alanyl-D-alanine + Two linked disacharide pentapeptide and tripeptide murein units (uncrosslinked, middle of chain) | periplasm | 3.4.17.13 | G_QNP88766__46__1 [QNP88766.1] | -
Murein D,D-carboxypeptidase (murein5p3p) (periplasm) | H2O + Two linked disacharide pentapeptide and tripeptide murein units (uncrosslinked, middle of chain) → D-Alanine + Two linked disacharide tetrapeptide and tripeptide murein units (uncrosslinked, middle of chain) | periplasm | 3.4.16.4 | G_QNP87512__46__1 [QNP87512.1] or G_QNP87196__46__1 [QNP87196.1] or G_QNP87196__46__1 [QNP87196.1] or G_QNP85643__46__1 [QNP85643.1] or G_QNP85740__46__1 [QNP85740.1] | -
Murein crosslinking transpeptidase 1A:(A2pm->D-ala) (periplasm) | Two linked disacharide pentapeptide murein units (uncrosslinked, middle of chain) → Two disacharide linked murein units, pentapeptide crosslinked tetrapeptide (A2pm->D-ala) (middle of chain) + D-Alanine | periplasm | - | (G_QNP85643__46__1 [QNP85643.1] and G_QNP85182__46__1 [QNP85182.1] and G_QNP83876__46__1 [QNP83876.1]) or (G_QNP85643__46__1 [QNP85643.1] and G_QNP85182__46__1 [QNP85182.1] and G_QNP85804__46__1 [QNP85804.1]) | -
Murein D,D-carboxypeptidase (murein5px4p) (periplasm) | H2O + Two disacharide linked murein units, pentapeptide crosslinked tetrapeptide (A2pm->D-ala) (middle of chain) → Two disacharide linked murein units, tetrapeptide corsslinked tetrapeptide (A2pm->D-ala) (middle of chain) + D-Alanine | periplasm | 3.4.16.4 | G_QNP87512__46__1 [QNP87512.1] or G_QNP85740__46__1 [QNP85740.1] or G_QNP87196__46__1 [QNP87196.1] or G_QNP87512__46__1 [QNP87512.1] or G_QNP85740__46__1 [QNP85740.1] or G_QNP87512__46__1 [QNP87512.1] or G_QNP85740__46__1 [QNP85740.1] | -
Murein L,D-carboxypeptidase (murein5px4p) (periplasm) | H2O + Two disacharide linked murein units, pentapeptide crosslinked tetrapeptide (A2pm->D-ala) (middle of chain) → Two disacharide linked murein units, tripeptide crosslinked tetrapeptide (A2pm->D-ala) (middle of chain) + D-Alanyl-D-alanine | periplasm | 3.4.17.13 | G_QNP88766__46__1 [QNP88766.1] | -
Murein L,D-carboxypeptidase (murein5px3p) (periplasm) | H2O + Two disacharide linked murein units, pentapeptide corsslinked tripeptide (A2pm->A2pm) (middle of chain) → D-Alanyl-D-alanine + Two disacharide linked murein units, tripeptide crosslinked tripeptide (A2pm->A2pm) (middle of chain) | periplasm | 3.4.17.13 | G_QNP88766__46__1 [QNP88766.1] | -